AGORA2 Enterococcus faecalis T17: Folate metabolism
Organism: Enterococcus faecalis T17
22 reactions and 15 genes.

1. 4-amino-4-deoxychorismate synthase, EC 2.6.1.85
   chorismate + L-glutamine -> 4-amino-4-deoxychorismate + L-glutamate  (cytosol)

2. 4-aminobenzoate synthase, EC 4.1.3.38
   4-amino-4-deoxychorismate -> 4-Aminobenzoate + H+ + Pyruvate  (cytosol)

3. dihydropteroate synthase, EC 2.5.1.15
   2-Amino-4-hydroxy-6-hydroxymethyl-7,8-dihydropteridine + 4-Aminobenzoate -> Dihydropteroate + H2O  (cytosol)
   Genes: WMQ_RS17715

4. dihydrofolate synthase, EC 6.3.2.12
   ATP + Dihydropteroate + L-glutamate -> ADP + 7,8-Dihydrofolate + H+ + phosphate  (cytosol)
   Genes: 1169292.3.2541_11_19.peg

5. dihydrofolate reductase, EC 1.5.1.3
   7,8-Dihydrofolate + NADP+ <-> Folate + NADPH  (cytosol)
   Genes: WMQ_RS11050

6. Dihydrofolate Reductase, EC 1.5.1.3
   7,8-Dihydrofolate + H+ + NADPH <-> NADP+ + 5,6,7,8-Tetrahydrofolate  (cytosol)
   Genes: 1169292.3.1487_12.peg or 1169292.3.294_12.peg

7. TetrahydrofolateL-glutamate gamma-ligase (ADP-forming), EC 6.3.2.17
   ATP + L-glutamate + 5,6,7,8-Tetrahydrofolate -> ADP + H+ + phosphate + Tetrahydrofolyl-[Glu](2)  (cytosol)
   Genes: 1169292.3.2541_11_19.peg

8. Formate-Tetrahydrofolate Ligase, EC 6.3.2.17
   ATP + Formate + 5,6,7,8-Tetrahydrofolate -> 10-Formyltetrahydrofolate + ADP + phosphate  (cytosol)
   Genes: WMQ_RS12020

9. Folylpolyglutamate Synthetase (10Fthf), EC 6.3.2.17
   10-Formyltetrahydrofolate + ATP + 4 L-glutamate -> 10-formyltetrahydrofolate-[Glu](5) + ADP + 3 H2O + H+ + phosphate  (cytosol)
   Genes: WMQ_RS16325 and WMQ_RS16325

10. Methenyltetrahydrofolate Cyclohydrolase, EC 3.5.4.9
   H2O + 5,10-Methenyltetrahydrofolate <-> 10-Formyltetrahydrofolate + H+  (cytosol)
   Genes: WMQ_RS12020 or (WMQ_RS08335 and WMQ_RS08335)

11. dihydropteroate synthase, EC 2.5.1.15
   2-Amino-4-hydroxy-6-hydroxymethyl-7,8-dihydropteridine diphosphate + 4-Aminobenzoate -> Dihydropteroate + Diphosphate  (cytosol)
   Genes: 1169292.3.2823.peg

12. alkaline phosphatase (Dihydroneopterin), EC 3.1.3.1
   7,8-dihydroneopterin 3-triphosphate(4-) + 3 H2O -> Dihydroneopterin + 2 H+ + 3 phosphate  (cytosol)
   Genes: WMQ_RS16445

13. dihydroneopterin aldolase, EC 4.1.2.25
   Dihydroneopterin -> 2-Amino-4-hydroxy-6-hydroxymethyl-7,8-dihydropteridine + glycolaldehyde  (cytosol)
   Genes: 1169292.3.2827_7.peg

14. 2-amino-4-hydroxy-6-hydroxymethyldihydropteridine diphosphokinase, EC 2.7.6.3
   2-Amino-4-hydroxy-6-hydroxymethyl-7,8-dihydropteridine + ATP -> 2-Amino-4-hydroxy-6-hydroxymethyl-7,8-dihydropteridine diphosphate + AMP + H+  (cytosol)
   Genes: 1169292.3.2826.peg

15. Meso-diaminopimelate D-dehydrogenase, EC 1.4.1.16
   meso-2,6-Diaminoheptanedioate + H2O + NADP+ <-> H+ + L-2-Amino-6-oxopimelate + NADPH + Ammonium  (cytosol)
   Genes: 1169292.3.1414.peg

16. 5-Formethyltetrahydrofolate Cyclo-Ligase, EC 6.3.3.2
   5-formyltetrahydrofolate(2-) + ATP -> ADP + 5,10-Methenyltetrahydrofolate + phosphate  (cytosol)
   Genes: WMQ_RS15900

17. Methylenetetrahydrofolate Dehydrogenase (NADP), EC 1.5.1.5
   5,10-Methylenetetrahydrofolate + NADP+ <-> 5,10-Methenyltetrahydrofolate + NADPH  (cytosol)
   Genes: WMQ_RS08335 and WMQ_RS08335

18. methylenetetrahydrofolate reductase NADPH2, EC 1.5.1.20
   5-Methyltetrahydrofolate + NADP+ <-> 2 H+ + 5,10-Methylenetetrahydrofolate + NADPH  (cytosol)

19. GTP 7, 8-8, 9-Dihydrolase, EC 3.5.4.16
   GTP + H2O -> Formamidopyrimidine nucleoside triphosphate  (cytosol)
   Genes: WMQ_RS17725

20. Formamidopyrimidine Nucleoside Triphosphate 7, 8-8, 9-Dihydrolase, EC 3.5.4.16
   Formamidopyrimidine nucleoside triphosphate + H2O -> 2,5-Diaminopyrimidine nucleoside triphosphate + Formate + H+  (cytosol)
   Genes: WMQ_RS17725

21. GTP 7, 8-8, 9-Dihydrolase, EC 3.5.4.16
   2,5-Diaminopyrimidine nucleoside triphosphate -> 2,5-Diamino-6-(5-triphosphoryl-3,4-trihydroxy-2-oxopentyl)- amino-4-oxopyrimidine  (cytosol)
   Genes: WMQ_RS17725

22. 2-Amino-4-Hydroxy-6- (Erythro-1, 2, 3-Trihydroxypropyl) Dihydropteridine Triphosphate 7, 8-8, 9-Dihydrolase, EC 3.5.4.16
   7,8-dihydroneopterin 3-triphosphate(4-) + H2O -> 2,5-Diamino-6-(5-triphosphoryl-3,4-trihydroxy-2-oxopentyl)- amino-4-oxopyrimidine  (cytosol)
   Genes: WMQ_RS17725

Genes: WMQ_RS16445, 1169292.3.1414.peg, WMQ_RS11050, 1169292.3.1487_12.peg, 1169292.3.294_12.peg, 1169292.3.2541_11_19.peg, 1169292.3.2827_7.peg, WMQ_RS17715, 1169292.3.2823.peg, WMQ_RS16325, WMQ_RS15900, WMQ_RS12020, 1169292.3.2826.peg, WMQ_RS08335, WMQ_RS17725